AGORA 1.03 Lactobacillus buchneri ATCC 11577: Cell wall biosynthesis
Organism: Lactobacillus buchneri ATCC 11577
56 reactions and 30 genes.

reaction | equation | compartment | EC | gene rule | PMID
N-acetylmuramoyl-L-alanine amidase | N-Acetyl-D-muramoyl-L-alanine + Water => N-Acetyl-D-muramoate + L-alanine | cytosol | 3.5.1.28 | 525318.3.peg.388 | -
UDP-N-acetylmuramoyl-L-alanine synthetase | L-alanine + ATP + UDP-N-acetylmuramate => ADP + proton + hydrogenphosphate + UDP-N-acetylmuramoyl-L-alanine | cytosol | 6.3.2.8 | 525318.3.peg.2302 | -
UDP-N-acetylmuramoyl-L-alanyl-D-glutamate synthetase | ATP + D-Glutamate + UDP-N-acetylmuramoyl-L-alanine => ADP + proton + hydrogenphosphate + UDP-N-acetylmuramoyl-L-alanyl-D-glutamate | cytosol | 6.3.2.9 | 525318.3.peg.2590 | -
UDP-N-acetylmuramoyl-L-alanyl-D-glutamyl-meso-2,6-diaminopimelate synthetase | meso-2,6-Diaminoheptanedioate + ATP + UDP-N-acetylmuramoyl-L-alanyl-D-glutamate => ADP + proton + hydrogenphosphate + UDP-N-acetylmuramoyl-L-alanyl-D-gamma-glutamyl-meso-2,6-diaminopimelate | cytosol | 6.3.2.13 | - | -
UDP-N-acetylmuramoyl-L-alanyl-D-glutamyl-meso-2,6-diaminopimeloyl-D-alanyl-D-alanine synthetase | D-Alanyl-D-alanine + ATP + UDP-N-acetylmuramoyl-L-alanyl-D-gamma-glutamyl-meso-2,6-diaminopimelate => ADP + proton + hydrogenphosphate + UDP-N-acetylmuramoyl-L-alanyl-D-glutamyl-meso-2,6-diaminopimeloyl-D-alanyl-D-alanine | cytosol | 6.3.2.10 | 525318.3.peg.2668 | -
phospho-N-acetylmuramoyl-pentapeptide-transferase (meso-2,6-diaminopimelate) | Undecaprenyl phosphate + UDP-N-acetylmuramoyl-L-alanyl-D-glutamyl-meso-2,6-diaminopimeloyl-D-alanyl-D-alanine => Undecaprenyl-diphospho-N-acetylmuramoyl-L-alanyl-D-glutamyl-meso-2,6-diaminopimeloyl-D-alanyl-D-alanine + UMP | cytosol | 2.7.8.13 | 525318.3.peg.2591 or 525318.3.peg.770 | -
UDP-N-acetylglucosamine-N-acetylmuramyl-(pentapeptide)pyrophosphoryl-undecaprenol N-acetylglucosamine transferase | UDP-N-acetyl-alpha-D-glucosamine(2-) + Undecaprenyl-diphospho-N-acetylmuramoyl-L-alanyl-D-glutamyl-meso-2,6-diaminopimeloyl-D-alanyl-D-alanine => proton + Undecaprenyl-diphospho-N-acetylmuramoyl-(N-acetylglucosamine)-L-ala-D-glu-meso-2,6-diaminopimeloyl-D-ala-D-ala + UDP | cytosol | 2.4.1.227 | 525318.3.peg.2589 | -
glutamine synthetase (uaagmda) | ATP + Ammonium + Undecaprenyl-diphospho-N-acetylmuramoyl-(N-acetylglucosamine)-L-ala-D-glu-meso-2,6-diaminopimeloyl-D-ala-D-ala => ADP + proton + hydrogenphosphate + Undecaprenyl-diphospho-N-acetylmuramoyl-(N-acetylglucosamine)-L-alanyl-D-glutaminyl-meso-2,6-diaminopimeloyl-D-alanyl-D-alanine | cytosol | 6.3.1.2 | 525318.3.peg.2254 or 525318.3.peg.544 | -
Peptidoglycan subunit synthesis | Peptidoglycan polymer (n-1 subunits) + proton + Undecaprenyl-diphospho-N-acetylmuramoyl-(N-acetylglucosamine)-L-ala-D-glu-meso-2,6-diaminopimeloyl-D-ala-D-ala => Peptidoglycan polymer (n subunits) + carbon dioxide + Undecaprenyl diphosphate | cytosol | - | 525318.3.peg.2114 or 525318.3.peg.2317 | -
undecaprenyl-diphosphatase | Water + Undecaprenyl diphosphate => proton + hydrogenphosphate + Undecaprenyl phosphate | cytosol | - | 525318.3.peg.440 | -
UDP-N-acetylglucosamine:undecaprenylphosphate N-acetylglucosamine -1-phosphate transferase | UDP-N-acetyl-alpha-D-glucosamine(2-) + Undecaprenyl phosphate => UMP + Undecaprenyl diphospho N-acetyl-glucosamine | cytosol | - | 525318.3.peg.1741 | -
phospho-N-acetylmuramoyl-pentapeptide-transferase (gamma-glutamate) | UDP-N-acetylmuramoyl-L-alanyl-gamma-D-glutamyl-L-lysyl-D-alanyl-D-alanine + Undecaprenyl phosphate => Undecaprenyl-diphospho-N-acetylmuramoyl-L-alanyl-gamma-D-glutamyl-L-lysyl-D-alanyl-D-alanine + UMP | cytosol | 2.7.8.13 | 525318.3.peg.2591 or 525318.3.peg.770 | -
UDP-N-acetylglucosamine-N-acetylmuramyl-(pentapeptide)pyrophosphoryl-undecaprenol N-acetylglucosamine transferase | Undecaprenyl-diphospho-N-acetylmuramoyl-L-alanyl-gamma-D-glutamyl-L-lysyl-D-alanyl-D-alanine + UDP-N-acetyl-alpha-D-glucosamine(2-) => proton + Undecaprenyl-diphospho-N-acetylmuramoyl-(N-acetylglucosamine)-L-alanyl-gamma-D-glutamyl-L-lysyl-D-alanyl-D-alanine + UDP | cytosol | 2.4.1.227 | 525318.3.peg.2589 | -
glutamine synthetase (uaaGgla) | ATP + Ammonium + Undecaprenyl-diphospho-N-acetylmuramoyl-(N-acetylglucosamine)-L-alanyl-gamma-D-glutamyl-L-lysyl-D-alanyl-D-alanine => ADP + proton + hydrogenphosphate + Undecaprenyl-diphospho-N-acetylmuramoyl-(N-acetylglucosamine)-L-alanyl-D-isoglutaminyl-L-lysyl-D-alanyl-D-alanine | cytosol | 6.3.1.2, 6.3.5.- | 525318.3.peg.2254 or 525318.3.peg.544 | -
Teichoic acid D-alanine substituted export | Peptidoglycan polymer (n-1 subunits) + Prenol-45n teichoic acid-alanine substituted <=> glycerol teichoic acid (n=45), linked, D-ala substituted + Undecaprenyl phosphate | cytosol | - | 525318.3.peg.2045 and 525318.3.peg.2373 | -
Teichoic acid glucose substituted export | Peptidoglycan polymer (n-1 subunits) + Prenol-45n teichoic acid-glucose substituted <=> glycerol teichoic acid (n=45), linked, glucose substituted + Undecaprenyl phosphate | cytosol | - | 525318.3.peg.2045 and 525318.3.peg.2373 | -
Teichoic acid unsubstituted export | Peptidoglycan polymer (n-1 subunits) + Prenol-45n teichoic acid <=> glycerol teichoic acid (n=45), linked, unsubstituted + Undecaprenyl phosphate | cytosol | - | 525318.3.peg.2045 and 525318.3.peg.2373 | -
CDP-glycerol polyglycerophosphate glycerophosphotransferase | N-Acetyl-beta-D-mannosaminyl-1,4-N-acetyl-D- glucosaminyldiphosphoundecaprenol + 45 CDPglycerol <=> 45 CMP + 45 proton + Prenol-45n teichoic acid | cytosol | - | 525318.3.peg.2044 and 525318.3.peg.2046 | -
D-alanine-polyphosphoribitol ligase | 45 D-alanine + 45 ATP + Prenol-45n teichoic acid => 45 AMP + 45 Water + 45 Diphosphate + Prenol-45n teichoic acid-alanine substituted | cytosol | - | 525318.3.peg.184 and 525318.3.peg.185 and 525318.3.peg.186 and 525318.3.peg.187 | -
Ethanolamine ammonia-lyase | Ethanolamine => acetaldehyde + Ammonium | cytosol | 4.3.1.7 | 525318.3.peg.343 and 525318.3.peg.344 | -
glucosamine-1-phosphate N-acetyltransferase | Acetyl-CoA + D-Glucosamine 1-phosphate => N-Acetyl-D-glucosamine 1-phosphate + Coenzyme A + proton | cytosol | 2.3.1.157, 2.3.1.4 | 525318.3.peg.2653 | -
glutamine synthetase (uaaAgld) | ATP + Ammonium + Undecaprenyl-diphospho-N-acetylmuramoyl-(N-acetylglucosamine)-L-alanyl-D-glutamyl-L-lysyl-D-alanyl-D-alanine => ADP + proton + hydrogenphosphate + Undecaprenyl-diphospho-N-acetylmuramoyl-(N-acetylglucosamine)-L-alanyl-D-glutaminyl-L-lysyl-D-alanyl-D-alanine | cytosol | 6.3.1.2 | 525318.3.peg.2254 or 525318.3.peg.544 | -
Hexadecanoyl(palmitoyl)-glycerol-3-phosphate O-acyltransferase | Glycerol 3-phosphate + fa6coa,Iso-C16:0 CoA Isohexadecanoyl-CoA <=> 1-hexadecanoyl-sn-glycerol 3-phosphate + Coenzyme A | cytosol | - | 525318.3.peg.2203 and 525318.3.peg.2219 | -
phosphoglucosamine mutase | D-Glucosamine 1-phosphate <=> D-Glucosamine 6-phosphate | cytosol | 5.4.2.10 | 525318.3.peg.2377 | -
Stearoyl-glycerol-3-phosphate O-acyltransferase | Glycerol 3-phosphate + Stearoyl-CoA (n-C18:0CoA) => 1-octadecanoyl-sn-glycerol 3-phosphate + Coenzyme A | cytosol | - | 525318.3.peg.2203 and 525318.3.peg.2219 | -
Tetradecanoyl-CoA(myristoyl)-glycerol-3-phosphate O-acyltransferase | Glycerol 3-phosphate + Tetradecanoyl-CoA (n-C14:0CoA) <=> 1-tetradecanoyl-sn-glycerol 3-phosphate + Coenzyme A | cytosol | - | 525318.3.peg.2203 and 525318.3.peg.2219 | -
myristoyl-lipoteichoic acid synthesis (n=24), linked, unsubstituted | 24 CDPglycerol + Diglucosyl-1,2 dimyristoylglycerol <=> 24 CMP + 24 proton + Myristoyllipoteichoic acid (n=24), linked, unsubstituted | cytosol | - | 525318.3.peg.2046 | -
Myristoyl-lipoteichoic acid synthesis n=24 unlinked D-alanine substituted | 24 D-alanine + 24 ATP + Myristoyllipoteichoic acid (n=24), linked, unsubstituted => 24 AMP + 24 Water + Myristoyllipoteichoic acid (n=24), linked, D-alanine substituted + 24 Diphosphate | cytosol | - | 525318.3.peg.187 | -
myristoyl-lipoteichoic acid synthesis (n=24), linked, N-acetylglucosamine substituted | Myristoyllipoteichoic acid (n=24), linked, unsubstituted + 24 UDP-N-acetyl-alpha-D-glucosamine(2-) <=> 24 proton + Myristoyllipoteichoic acid (n=24), linked, N-acetyl-D-glucosamine + 24 UDP | cytosol | - | 525318.3.peg.1741 | -
palmitoyl-lipoteichoic acid synthesis (n=24), linked, unsubstituted | 24 CDPglycerol + Diglucosyl-1,2 dipalmitoylglycerol <=> 24 CMP + 24 proton + Palmitoyllipoteichoic acid (n=24), linked, unsubstituted | cytosol | - | 525318.3.peg.2046 | -
Palmitoyl-lipoteichoic acid synthesis n=24 unlinked D-alanine substituted | 24 D-alanine + 24 ATP + Palmitoyllipoteichoic acid (n=24), linked, unsubstituted => 24 AMP + 24 Water + Palmitoyllipoteichoic acid (n=24), linked, D-alanine substituted + 24 Diphosphate | cytosol | - | 525318.3.peg.187 | -
palmitoyl-lipoteichoic acid synthesis (n=24), linked, N-acetylglucosamine substituted | Palmitoyllipoteichoic acid (n=24), linked, unsubstituted + 24 UDP-N-acetyl-alpha-D-glucosamine(2-) <=> 24 proton + Palmitoyllipoteichoic acid (n=24), linked, N-acetyl-D-glucosamine + 24 UDP | cytosol | - | 525318.3.peg.1741 | -
stearoyl-lipoteichoic acid synthesis (n=24), linked, unsubstituted | 24 CDPglycerol + Diglucosyl-1,2 distearoylglycerol <=> 24 CMP + 24 proton + Stearoyllipoteichoic acid (n=24), linked, unsubstituted | cytosol | - | 525318.3.peg.2046 | -
Stearoyl-lipoteichoic acid synthesis n=24 unlinked D-alanine substituted | 24 D-alanine + 24 ATP + Stearoyllipoteichoic acid (n=24), linked, unsubstituted => 24 AMP + 24 Water + 24 Diphosphate + Stearoyllipoteichoic acid (n=24), linked, D-alanine substituted | cytosol | - | 525318.3.peg.187 | -
stearoyl-lipoteichoic acid synthesis (n=24), linked, N-acetylglucosamine substituted | Stearoyllipoteichoic acid (n=24), linked, unsubstituted + 24 UDP-N-acetyl-alpha-D-glucosamine(2-) <=> 24 proton + Stearoyllipoteichoic acid (n=24), linked, N-acetyl-D-glucosamine + 24 UDP | cytosol | - | 525318.3.peg.1741 | -
anteisopentadecanoyl-lipoteichoic acid synthesis (n=24), linked, unsubstituted | 24 CDPglycerol + Diglucosyl-1,2 dianteisopentadecanoylglycerol <=> Anteisopentadecanoyllipoteichoic acid (n=24), linked, unsubstituted + 24 CMP + 24 proton | cytosol | - | 525318.3.peg.2046 | -
Anteisopentadecanoyl-lipoteichoic acid synthesis n=24 unlinked D-alanine substituted | Anteisopentadecanoyllipoteichoic acid (n=24), linked, unsubstituted + 24 D-alanine + 24 ATP => Anteisopentadecanoyllipoteichoic acid (n=24), linked, D-alanine substituted + 24 AMP + 24 Water + 24 Diphosphate | cytosol | - | 525318.3.peg.187 | -
anteisopentadecanoyl-lipoteichoic acid synthesis (n=24), linked, N-acetylglucosamine substituted | Anteisopentadecanoyllipoteichoic acid (n=24), linked, unsubstituted + 24 UDP-N-acetyl-alpha-D-glucosamine(2-) <=> Anteisopentadecanoyllipoteichoic acid (n=24), linked, N-acetyl-D-glucosamine + 24 proton + 24 UDP | cytosol | - | 525318.3.peg.1741 | -
anteisoheptadecanoyl-lipoteichoic acid synthesis (n=24), linked, unsubstituted | 24 CDPglycerol + Diglucosyl-1,2 dianteisoheptadecanoylglycerol <=> Anteisoheptadecanoyllipoteichoic acid (n=24), linked, unsubstituted + 24 CMP + 24 proton | cytosol | - | 525318.3.peg.2046 | -
Anteisoheptadecanoyl-lipoteichoic acid synthesis n=24 unlinked D-alanine substituted | Anteisoheptadecanoyllipoteichoic acid (n=24), linked, unsubstituted + 24 D-alanine + 24 ATP => Anteisoheptadecanoyllipoteichoic acid (n=24), linked, D-alanine substituted + 24 AMP + 24 Water + 24 Diphosphate | cytosol | - | 525318.3.peg.187 | -
anteisoheptadecanoyl-lipoteichoic acid synthesis (n=24), linked, N-acetylglucosamine substituted | Anteisoheptadecanoyllipoteichoic acid (n=24), linked, unsubstituted + 24 UDP-N-acetyl-alpha-D-glucosamine(2-) <=> Anteisoheptadecanoyllipoteichoic acid (n=24), linked, N-acetyl-D-glucosamine + 24 proton + 24 UDP | cytosol | - | 525318.3.peg.1741 | -
isotetradecanoyl-lipoteichoic acid synthesis (n=24), linked, unsubstituted | 24 CDPglycerol + Diglucosyl-1,2 diisotetradecanoylglycerol <=> 24 CMP + 24 proton + Isotetradecanoyllipoteichoic acid (n=24), linked, unsubstituted | cytosol | - | 525318.3.peg.2046 | -
Isotetradecanoyl-lipoteichoic acid synthesis n=24 unlinked D-alanine substituted | 24 D-alanine + 24 ATP + Isotetradecanoyllipoteichoic acid (n=24), linked, unsubstituted => 24 AMP + 24 Water + Isotetradecanoyllipoteichoic acid (n=24), linked, D-alanine substituted + 24 Diphosphate | cytosol | - | 525318.3.peg.187 | -
isotetradecanoyl-lipoteichoic acid synthesis (n=24), linked, N-acetylglucosamine substituted | Isotetradecanoyllipoteichoic acid (n=24), linked, unsubstituted + 24 UDP-N-acetyl-alpha-D-glucosamine(2-) <=> 24 proton + Isotetradecanoyllipoteichoic acid (n=24), linked, N-acetyl-D-glucosamine + 24 UDP | cytosol | - | 525318.3.peg.1741 | -
isopentadecanoyl-lipoteichoic acid synthesis (n=24), linked, unsubstituted | 24 CDPglycerol + Diglucosyl-1,2 diisopentadecanoylglycerol <=> 24 CMP + 24 proton + Isopentadecanoyllipoteichoic acid (n=24), linked, unsubstituted | cytosol | - | 525318.3.peg.2046 | -
Isopentadecanoyl-lipoteichoic acid synthesis n=24 unlinked D-alanine substituted | 24 D-alanine + 24 ATP + Isopentadecanoyllipoteichoic acid (n=24), linked, unsubstituted => 24 AMP + 24 Water + Isopentadecanoyllipoteichoic acid (n=24), linked, D-alanine substituted + 24 Diphosphate | cytosol | - | 525318.3.peg.187 | -
isopentadecanoyl-lipoteichoic acid synthesis (n=24), linked, N-acetylglucosamine substituted | Isopentadecanoyllipoteichoic acid (n=24), linked, unsubstituted + 24 UDP-N-acetyl-alpha-D-glucosamine(2-) <=> 24 proton + Isopentadecanoyllipoteichoic acid (n=24), linked, N-acetyl-D-glucosamine + 24 UDP | cytosol | - | 525318.3.peg.1741 | -
isohexadecanoyl-lipoteichoic acid synthesis (n=24), linked, unsubstituted | 24 CDPglycerol + Diglucosyl-1,2 diisohexadecanoylglycerol <=> 24 CMP + 24 proton + Isohexadecanoyllipoteichoic acid (n=24), linked, unsubstituted | cytosol | - | 525318.3.peg.2046 | -
Isohexadecanoyl-lipoteichoic acid synthesis n=24 unlinked D-alanine substituted | 24 D-alanine + 24 ATP + Isohexadecanoyllipoteichoic acid (n=24), linked, unsubstituted => 24 AMP + 24 Water + Isohexadecanoyllipoteichoic acid (n=24), linked, D-alanine substituted + 24 Diphosphate | cytosol | - | 525318.3.peg.187 | -
isohexadecanoyl-lipoteichoic acid synthesis (n=24), linked, N-acetylglucosamine substituted | Isohexadecanoyllipoteichoic acid (n=24), linked, unsubstituted + 24 UDP-N-acetyl-alpha-D-glucosamine(2-) <=> 24 proton + Isohexadecanoyllipoteichoic acid (n=24), linked, N-acetyl-D-glucosamine + 24 UDP | cytosol | - | 525318.3.peg.1741 | -
isoheptadecanoyl-lipoteichoic acid synthesis (n=24), linked, unsubstituted | 24 CDPglycerol + Diglucosyl-1,2 diisoheptadecanoylglycerol <=> 24 CMP + 24 proton + Isoheptadecanoyllipoteichoic acid (n=24), linked, unsubstituted | cytosol | - | 525318.3.peg.2046 | -
Isoheptadecanoyl-lipoteichoic acid synthesis n=24 unlinked D-alanine substituted | 24 D-alanine + 24 ATP + Isoheptadecanoyllipoteichoic acid (n=24), linked, unsubstituted => 24 AMP + 24 Water + Isoheptadecanoyllipoteichoic acid (n=24), linked, D-alanine substituted + 24 Diphosphate | cytosol | - | 525318.3.peg.187 | -
isoheptadecanoyl-lipoteichoic acid synthesis (n=24), linked, N-acetylglucosamine substituted | Isoheptadecanoyllipoteichoic acid (n=24), linked, unsubstituted + 24 UDP-N-acetyl-alpha-D-glucosamine(2-) <=> 24 proton + Isoheptadecanoyllipoteichoic acid (n=24), linked, N-acetyl-D-glucosamine + 24 UDP | cytosol | - | 525318.3.peg.1741 | -
UDP-N-acetylenolpyruvoylglucosamine reductase | proton + Nicotinamide adenine dinucleotide phosphate - reduced + UDP-N-acetyl-3-O-(1-carboxyvinyl)-D-glucosamine => Nicotinamide adenine dinucleotide phosphate + UDP-N-acetylmuramate | cytosol | 1.3.1.98 | 525318.3.peg.2382 | -
Undecaprenyl diphosphate synthase | Farnesyl diphosphate + 8 Isopentenyl diphosphate => 8 Diphosphate + Undecaprenyl diphosphate | cytosol | 2.5.1, 2.5.1.31, 2.5.1. | - | -
URFGTT | 2-Octaprenyl-6-methoxy-1,4-benzoquinone + S-Adenosyl-L-methionine => 2-Octaprenyl-3-methyl-6-methoxy-1,4-benzoquinone + S-Adenosyl-L-homocysteine + proton | cytosol | 2.1.1.163, 2.1.1.201 | 525318.3.peg.20 or 525318.3.peg.246 | -